Cysteine and methionine metabolism in Akkermansia muciniphila
Subsystem of 239935.0 (lanl/friendlyNets), a genome-scale metabolic model of Akkermansia muciniphila. It holds 14 reactions and 14 genes.
The model file names no subsystems; reactions are grouped by the subsystem or pathway that their identifiers have in BiGG, VMH, KEGG or MetaCyc, so a group may be only a fragment of its pathway.

1. acetyl-CoA:L-serine O-acetyltransferase, EC 2.3.1.30
   Acetyl-CoA + L-Serine -> CoA + O-Acetyl-L-serine  (cytosol)
   Genes: WP_102748522.1

2. O3-acetyl-L-serine:hydrogen-sulfide 2-amino-2-carboxyethyltransferase, EC 2.5.1.47, 2.5.1.65
   H2S + O-Acetyl-L-serine -> Acetate + L-Cysteine  (cytosol)
   Genes: cysK or WP_102748559.1

3. L-Cysteine:2-oxoglutarate aminotransferase, EC 2.6.1.1, 2.6.1.3
   2-Oxoglutarate + L-Cysteine <-> Mercaptopyruvate + L-Glutamate  (cytosol)
   Genes: GOZ73_RS09850 or WP_268751210.1 or WP_215840832.1

4. O-Succinyl-L-homoserine succinate-lyase (adding cysteine), EC 2.5.1.48, 4.2.99.9
   L-Cysteine + O-Succinyl-L-homoserine <-> (2R)-2-azaniumyl-4-{[(2R)-2-azaniumyl-2-carboxylatoethyl]sulfanyl}butanoate + Succinate + H+  (cytosol)
   Genes: WP_102741036.1 or WP_242627312.1

5. RXN-721
   L-Cysteine + O-Acetyl-L-homoserine -> Acetate + H+ + (2R)-2-azaniumyl-4-{[(2R)-2-azaniumyl-2-carboxylatoethyl]sulfanyl}butanoate  (cytosol)

6. L-cysteine:2-oxoglutarate aminotransferase, EC 2.6.1.1
   2-Oxoglutarate + L-Cysteine -> D-Glutamate + Mercaptopyruvate  (cytosol)

7. O4-succinyl-L-homoserine:hydrogen sulfide S-(3-amino-3-carboxypropyl)transferase, EC 2.5.1.-, 2.5.1.48
   O-Succinyl-L-homoserine + H2S -> Succinate + Homocysteine  (cytosol)
   Genes: WP_102741036.1 or WP_242627312.1

8. 5-Methyltetrahydrofolate:L-homocysteine S-methyltransferase, EC 2.1.1.13
   Homocysteine + 5-Methyltetrahydrofolate <-> L-Methionine + Tetrahydrofolate  (cytosol)
   Genes: WP_215840939.1

9. ATP:L-methionine S-adenosyltransferase, EC 2.5.1.6
   L-Methionine + H2O + ATP -> S-Adenosyl-L-methionine + Phosphate + PPi + H+  (cytosol)
   Genes: WP_102734418.1

10. L-methionine:oxidized-thioredoxin S-oxidoreductase, EC 1.8.4.13, 1.8.4.14
   H2O + L-Methionine + trdox <-> L-Methionine S-oxide + trdrd  (cytosol)
   Genes: WP_215841232.1

11. O-acetyl-L-homoserine acetate-lyase (L-homocysteine forming)
   O-Acetyl-L-homoserine + H2S2O3 + trdrd -> Acetate + H+ + Sulfite + Homocysteine + trdox  (cytosol)
   Genes: WP_102741036.1 or WP_242627312.1

12. S-Adenosyl-L-homocysteine hydrolase, EC 3.3.1.1
   H2O + S-Adenosyl-homocysteine <-> Homocysteine + Adenosine  (cytosol)
   Genes: WP_215841277.1 or WP_102748264.1

13. Acetyl-CoA:L-homoserine O-acetyltransferase, EC 2.3.1.31
   Acetyl-CoA + L-Homoserine -> CoA + O-Acetyl-L-homoserine  (cytosol)
   Genes: WP_215840820.1

14. O-acetyl-L-homoserine:hydrogen sulfide S-(3-amino-3-carboxypropyl)transferase, EC 2.5.1.49, 4.2.99.10
   H2S + O-Acetyl-L-homoserine -> Acetate + Homocysteine  (cytosol)
   Genes: WP_102741036.1 or WP_242627312.1

Genes: WP_102748522.1, cysK, WP_102748559.1, WP_102741036.1, WP_242627312.1, WP_102734418.1, GOZ73_RS09850, WP_268751210.1, WP_215840832.1, WP_215841232.1, WP_215840820.1, WP_215840939.1, WP_215841277.1, WP_102748264.1